# beta-Alanine metabolism - Mycobacterium intracellulare subsp. yongonense
KEGG pathway myo00410
Organism: Mycobacterium intracellulare subsp. yongonense (Prokaryotes > Bacteria > Actinomycetota > Mycobacterium)
Derived from the reference map by orthology, which does not show that the pathway is active here.
Class: Metabolism > Metabolism of other amino acids

## Reactions
  Propanoyl-CoA <=> Propenoyl-CoA. Propanoyl-CoA + Oxygen <=> Propenoyl-CoA + Hydrogen peroxide (R12356, EC 1.3.3.6). Catalysed by acyl-CoA oxidase: OEM_18240.
  Propenoyl-CoA <=> 3-Hydroxypropionyl-CoA. 3-Hydroxypropionyl-CoA <=> Propenoyl-CoA + H2O (R03045, EC 4.2.1.17). Catalysed by enoyl-CoA hydratase: OEM_11110, OEM_15490, OEM_30780, OEM_37940; 3-hydroxyacyl-CoA dehydrogenase / enoyl-CoA hydratase / 3-hydroxybutyryl-CoA epimerase: OEM_08600.
  3-Oxopropanoate => Acetyl-CoA. 3-Oxopropanoate + CoA + NAD+ <=> Acetyl-CoA + CO2 + NADH + H+ (R00705, EC 1.2.1.18, 1.2.1.27). Catalysed by malonate-semialdehyde dehydrogenase (acetylating) / methylmalonate-semialdehyde dehydrogenase: OEM_43310.
  3-Oxopropanoate => Acetyl-CoA. 3-Oxopropanoate + CoA + NADP+ <=> Acetyl-CoA + CO2 + NADPH + H+ (R00706, EC 1.2.1.18). Catalysed by malonate-semialdehyde dehydrogenase (acetylating) / methylmalonate-semialdehyde dehydrogenase: OEM_43310.
  beta-Alanine <=> 3-Oxopropanoate. beta-Alanine + 2-Oxoglutarate <=> 3-Oxopropanoate + L-Glutamate (R00908, EC 2.6.1.19). Catalysed by 4-aminobutyrate aminotransferase / (S)-3-amino-2-methylpropionate transaminase / 5-aminovalerate transaminase: OEM_33190.
  beta-Alanine => Pantothenate. ATP + (R)-Pantoate + beta-Alanine <=> AMP + Diphosphate + Pantothenate (R02473, EC 6.3.2.1). Catalysed by pantoate--beta-alanine ligase: OEM_04700.
  L-Aspartate => beta-Alanine. L-Aspartate <=> beta-Alanine + CO2 (R00489, EC 4.1.1.11, 4.1.1.15). Catalysed by aspartate 1-decarboxylase: OEM_04710; glutamate decarboxylase: OEM_42830.
  3-Aminopropanal => beta-Alanine. 3-Aminopropanal + NAD+ + H2O <=> beta-Alanine + NADH + H+ (R00904, EC 1.2.1.3). Catalysed by aldehyde dehydrogenase (NAD+): OEM_48810, OEM_49910, OEM_50510, OEM_06140, OEM_16600, OEM_08170, OEM_11970, OEM_12640, OEM_16940, OEM_34260, OEM_27130, OEM_15090.
  4-Aminobutyraldehyde => 4-Aminobutanoate. 4-Aminobutyraldehyde + NAD+ + H2O <=> 4-Aminobutanoate + NADH + H+ (R02549, EC 1.2.1.3). Catalysed by aldehyde dehydrogenase (NAD+): OEM_48810, OEM_49910, OEM_50510, OEM_06140, OEM_16600, OEM_08170, OEM_11970, OEM_12640, OEM_16940, OEM_34260, OEM_27130, OEM_15090.
